Pathway: Fatty acid metabolism - Nocardioides daphniae
KEGG pathway ndp01212
Organism: Nocardioides daphniae (Prokaryotes > Bacteria > Actinomycetota > Nocardioides)
Derived from the reference map by orthology, which does not show that the pathway is active here.
Class: Pathway map

Fatty acid biosynthesis, initiation (module M00082, complete in this genome):
Step 1: Acetyl-CoA => Malonyl-CoA. ATP + Acetyl-CoA + HCO3- <=> ADP + Orthophosphate + Malonyl-CoA (R00742, EC 6.4.1.2). Catalysed by acetyl-CoA carboxylase biotin carboxyl carrier protein: E2C04_16950; acetyl-CoA/propionyl-CoA/long-chain acyl-CoA carboxylase, biotin carboxylase, biotin carboxyl carrier protein: E2C04_13075; acetyl-CoA/propionyl-CoA carboxylase carboxyl transferase subunit: E2C04_11375.
Step 2: Malonyl-CoA => Malonyl-[acyl-carrier protein]. Malonyl-CoA + Acyl-carrier protein <=> CoA + Malonyl-[acyl-carrier protein] (R01626, EC 2.3.1.39). Catalysed by [acyl-carrier-protein] S-malonyltransferase: E2C04_11355.
Step 3: From the substrate of step 1: Acetyl-CoA => Acetyl-[acyl-carrier protein]. Reaction R01624. No gene is listed for this step.
Step 4: Acetyl-[acyl-carrier protein] + Malonyl-[acyl-carrier protein] => Acetoacetyl-[acp]. Acetyl-[acyl-carrier protein] + Malonyl-[acyl-carrier protein] <=> Acetoacetyl-[acp] + CO2 + Acyl-carrier protein (R04355, EC 2.3.1.179). Catalysed by 3-oxoacyl-[acyl-carrier-protein] synthase II: E2C04_11370.
Alternative to steps 3-4: Acetyl-CoA + Malonyl-[acyl-carrier protein] => Acetoacetyl-[acp]. Acetyl-CoA + Malonyl-[acyl-carrier protein] <=> Acetoacetyl-[acp] + CoA + CO2 (R10707, EC 2.3.1.180). Catalysed by 3-oxoacyl-[acyl-carrier-protein] synthase III: E2C04_11360.

beta-Oxidation (module M00087, partly present):
Step 1: Palmitoyl-CoA => trans-Hexadec-2-enoyl-CoA. Palmitoyl-CoA + FAD <=> trans-Hexadec-2-enoyl-CoA + FADH2 (R01279, EC 1.3.3.6, 1.3.8.7, 1.3.8.8). Catalysed by acyl-CoA oxidase: E2C04_15875; acyl-CoA dehydrogenase: E2C04_03260; long-chain-acyl-CoA dehydrogenase: E2C04_17040.
Step 2: trans-Hexadec-2-enoyl-CoA <=> (S)-3-Hydroxyhexadecanoyl-CoA. (S)-3-Hydroxyhexadecanoyl-CoA <=> trans-Hexadec-2-enoyl-CoA + H2O (R04738, EC 4.2.1.17). Catalysed by enoyl-CoA hydratase: E2C04_11755.
Step 3: (S)-3-Hydroxyhexadecanoyl-CoA <=> 3-Oxopalmitoyl-CoA. Reaction R04737. No gene is listed for this step.
Step 4: 3-Oxopalmitoyl-CoA <=> Tetradecanoyl-CoA + Acetyl-CoA. Tetradecanoyl-CoA + Acetyl-CoA <=> CoA + 3-Oxopalmitoyl-CoA (R03991, EC 2.3.1.16). Catalysed by acetyl-CoA acyltransferase: E2C04_03250.
Step 5: Tetradecanoyl-CoA => trans-Tetradec-2-enoyl-CoA. Tetradecanoyl-CoA + FAD <=> trans-Tetradec-2-enoyl-CoA + FADH2 (R03990, EC 1.3.3.6, 1.3.8.7, 1.3.8.8). Catalysed by acyl-CoA oxidase: E2C04_15875; acyl-CoA dehydrogenase: E2C04_03260; long-chain-acyl-CoA dehydrogenase: E2C04_17040.
Step 6: trans-Tetradec-2-enoyl-CoA <=> (S)-3-Hydroxytetradecanoyl-CoA. (S)-3-Hydroxytetradecanoyl-CoA <=> trans-Tetradec-2-enoyl-CoA + H2O (R04740, EC 4.2.1.17). Catalysed by enoyl-CoA hydratase: E2C04_11755.
Step 7: (S)-3-Hydroxytetradecanoyl-CoA <=> 3-Oxotetradecanoyl-CoA. Reaction R04739. No gene is listed for this step.
Step 8: 3-Oxotetradecanoyl-CoA <=> Lauroyl-CoA + Acetyl-CoA. Lauroyl-CoA + Acetyl-CoA <=> CoA + 3-Oxotetradecanoyl-CoA (R03858, EC 2.3.1.16). Catalysed by acetyl-CoA acyltransferase: E2C04_03250.
Step 9: Lauroyl-CoA => 2-trans-Dodecenoyl-CoA. Lauroyl-CoA + FAD <=> 2-trans-Dodecenoyl-CoA + FADH2 (R03857, EC 1.3.3.6, 1.3.8.7, 1.3.8.8). Catalysed by acyl-CoA oxidase: E2C04_15875; acyl-CoA dehydrogenase: E2C04_03260; long-chain-acyl-CoA dehydrogenase: E2C04_17040.
Step 10: 2-trans-Dodecenoyl-CoA <=> (S)-3-Hydroxydodecanoyl-CoA. (S)-3-Hydroxydodecanoyl-CoA <=> 2-trans-Dodecenoyl-CoA + H2O (R04170, EC 4.2.1.17). Catalysed by enoyl-CoA hydratase: E2C04_11755.
Step 11: (S)-3-Hydroxydodecanoyl-CoA <=> 3-Oxododecanoyl-CoA. Reaction R04741. No gene is listed for this step.
Step 12: 3-Oxododecanoyl-CoA <=> Decanoyl-CoA + Acetyl-CoA. Decanoyl-CoA + Acetyl-CoA <=> CoA + 3-Oxododecanoyl-CoA (R04742, EC 2.3.1.16). Catalysed by acetyl-CoA acyltransferase: E2C04_03250.
Step 13: Decanoyl-CoA => trans-Dec-2-enoyl-CoA. Decanoyl-CoA + FAD <=> trans-Dec-2-enoyl-CoA + FADH2 (R04754, EC 1.3.3.6, 1.3.8.7, 1.3.8.8). Catalysed by acyl-CoA oxidase: E2C04_15875; acyl-CoA dehydrogenase: E2C04_03260; long-chain-acyl-CoA dehydrogenase: E2C04_17040.
Step 14: trans-Dec-2-enoyl-CoA <=> (S)-Hydroxydecanoyl-CoA. (S)-Hydroxydecanoyl-CoA <=> trans-Dec-2-enoyl-CoA + H2O (R04744, EC 4.2.1.17). Catalysed by enoyl-CoA hydratase: E2C04_11755.
Step 15: (S)-Hydroxydecanoyl-CoA <=> 3-Oxodecanoyl-CoA. Reaction R04743. No gene is listed for this step.
Step 16: 3-Oxodecanoyl-CoA <=> Octanoyl-CoA + Acetyl-CoA. Octanoyl-CoA + Acetyl-CoA <=> CoA + 3-Oxodecanoyl-CoA (R03778, EC 2.3.1.16). Catalysed by acetyl-CoA acyltransferase: E2C04_03250.
Step 17: Octanoyl-CoA => trans-Oct-2-enoyl-CoA. Octanoyl-CoA + FAD <=> trans-Oct-2-enoyl-CoA + FADH2 (R03777, EC 1.3.3.6, 1.3.8.7, 1.3.8.8). Catalysed by acyl-CoA oxidase: E2C04_15875; acyl-CoA dehydrogenase: E2C04_03260; long-chain-acyl-CoA dehydrogenase: E2C04_17040.
Step 18: trans-Oct-2-enoyl-CoA <=> (S)-3-Hydroxyoctanoyl-CoA. (S)-3-Hydroxyoctanoyl-CoA <=> trans-Oct-2-enoyl-CoA + H2O (R04746, EC 4.2.1.17). Catalysed by enoyl-CoA hydratase: E2C04_11755.
Step 19: (S)-3-Hydroxyoctanoyl-CoA <=> 3-Oxooctanoyl-CoA. Reaction R04745. No gene is listed for this step.
Step 20: 3-Oxooctanoyl-CoA <=> Hexanoyl-CoA + Acetyl-CoA. Hexanoyl-CoA + Acetyl-CoA <=> CoA + 3-Oxooctanoyl-CoA (R04747, EC 2.3.1.16). Catalysed by acetyl-CoA acyltransferase: E2C04_03250.
Step 21: Hexanoyl-CoA => trans-Hex-2-enoyl-CoA. Hexanoyl-CoA + FAD <=> trans-Hex-2-enoyl-CoA + FADH2 (R04751, EC 1.3.3.6, 1.3.8.7, 1.3.8.8). Catalysed by acyl-CoA oxidase: E2C04_15875; acyl-CoA dehydrogenase: E2C04_03260; long-chain-acyl-CoA dehydrogenase: E2C04_17040.
Step 22: trans-Hex-2-enoyl-CoA <=> (S)-Hydroxyhexanoyl-CoA. (S)-Hydroxyhexanoyl-CoA <=> trans-Hex-2-enoyl-CoA + H2O (R04749, EC 4.2.1.17). Catalysed by enoyl-CoA hydratase: E2C04_11755.
Step 23: (S)-Hydroxyhexanoyl-CoA <=> 3-Oxohexanoyl-CoA. Reaction R04748. No gene is listed for this step.
Step 24: 3-Oxohexanoyl-CoA <=> Butanoyl-CoA + Acetyl-CoA. Acetyl-CoA + Butanoyl-CoA <=> CoA + 3-Oxohexanoyl-CoA (R01177, EC 2.3.1.16, 2.3.1.9). Catalysed by acetyl-CoA C-acetyltransferase: E2C04_01310, E2C04_03315, E2C04_07650, E2C04_11810, E2C04_17245; acetyl-CoA acyltransferase: E2C04_03250.
Step 25: Butanoyl-CoA <=> Crotonoyl-CoA. Butanoyl-CoA + FAD <=> FADH2 + Crotonoyl-CoA (R01175, EC 1.3.3.6, 1.3.8.7). Catalysed by acyl-CoA oxidase: E2C04_15875; acyl-CoA dehydrogenase: E2C04_03260.
Step 26: Crotonoyl-CoA <=> (S)-3-Hydroxybutanoyl-CoA. (S)-3-Hydroxybutanoyl-CoA <=> Crotonoyl-CoA + H2O (R03026, EC 4.2.1.17). Catalysed by enoyl-CoA hydratase: E2C04_11755.
Step 27: (S)-3-Hydroxybutanoyl-CoA <=> Acetoacetyl-CoA. Reaction R01975. No gene is listed for this step.
Step 28: Acetoacetyl-CoA <=> Acetyl-CoA. 2 Acetyl-CoA <=> CoA + Acetoacetyl-CoA (R00238, EC 2.3.1.16, 2.3.1.9). Catalysed by acetyl-CoA C-acetyltransferase: E2C04_01310, E2C04_03315, E2C04_07650, E2C04_11810, E2C04_17245; acetyl-CoA acyltransferase: E2C04_03250.

Further reactions:
Acetoacetyl-[acp] => (3R)-3-Hydroxybutanoyl-[acyl-carrier protein]. (3R)-3-Hydroxybutanoyl-[acyl-carrier protein] + NADP+ <=> Acetoacetyl-[acp] + NADPH + H+ (R04533, EC 1.1.1.100). Catalysed by 3-oxoacyl-[acyl-carrier protein] reductase: E2C04_04990, E2C04_07645, E2C04_08810, E2C04_11200.
Butyryl-[acp] + Malonyl-[acyl-carrier protein] => 3-Oxohexanoyl-[acp]. Butyryl-[acp] + Malonyl-[acyl-carrier protein] <=> 3-Oxohexanoyl-[acp] + CO2 + Acyl-carrier protein (R04952, EC 2.3.1.179). Catalysed by 3-oxoacyl-[acyl-carrier-protein] synthase II: E2C04_11370.
3-Oxohexanoyl-[acp] => (3R)-3-Hydroxyhexanoyl-[acyl-carrier protein]. (3R)-3-Hydroxyhexanoyl-[acyl-carrier protein] + NADP+ <=> 3-Oxohexanoyl-[acp] + NADPH + H+ (R04953, EC 1.1.1.100). Catalysed by 3-oxoacyl-[acyl-carrier protein] reductase: E2C04_04990, E2C04_07645, E2C04_08810, E2C04_11200.
Hexanoyl-[acp] + Malonyl-[acyl-carrier protein] => 3-Oxooctanoyl-[acp]. Hexanoyl-[acp] + Malonyl-[acyl-carrier protein] <=> 3-Oxooctanoyl-[acp] + CO2 + Acyl-carrier protein (R04957, EC 2.3.1.179). Catalysed by 3-oxoacyl-[acyl-carrier-protein] synthase II: E2C04_11370.
3-Oxooctanoyl-[acp] => (3R)-3-Hydroxyoctanoyl-[acyl-carrier protein]. (3R)-3-Hydroxyoctanoyl-[acyl-carrier protein] + NADP+ <=> 3-Oxooctanoyl-[acp] + NADPH + H+ (R04536, EC 1.1.1.100). Catalysed by 3-oxoacyl-[acyl-carrier protein] reductase: E2C04_04990, E2C04_07645, E2C04_08810, E2C04_11200.
Octanoyl-[acp] + Malonyl-[acyl-carrier protein] => 3-Oxodecanoyl-[acp]. Octanoyl-[acp] + Malonyl-[acyl-carrier protein] <=> 3-Oxodecanoyl-[acp] + CO2 + Acyl-carrier protein (R04960, EC 2.3.1.179). Catalysed by 3-oxoacyl-[acyl-carrier-protein] synthase II: E2C04_11370.
3-Oxodecanoyl-[acp] => (3R)-3-Hydroxydecanoyl-[acyl-carrier protein]. (3R)-3-Hydroxydecanoyl-[acyl-carrier protein] + NADP+ <=> 3-Oxodecanoyl-[acp] + NADPH (R04534, EC 1.1.1.100). Catalysed by 3-oxoacyl-[acyl-carrier protein] reductase: E2C04_04990, E2C04_07645, E2C04_08810, E2C04_11200.
Decanoyl-[acp] + Malonyl-[acyl-carrier protein] => 3-Oxododecanoyl-[acp]. Decanoyl-[acp] + Malonyl-[acyl-carrier protein] <=> 3-Oxododecanoyl-[acp] + CO2 + Acyl-carrier protein (R04963, EC 2.3.1.179). Catalysed by 3-oxoacyl-[acyl-carrier-protein] synthase II: E2C04_11370.
3-Oxododecanoyl-[acp] => (3R)-3-Hydroxydodecanoyl-[acyl-carrier protein]. (3R)-3-Hydroxydodecanoyl-[acyl-carrier protein] + NADP+ <=> 3-Oxododecanoyl-[acp] + NADPH + H+ (R04964, EC 1.1.1.100). Catalysed by 3-oxoacyl-[acyl-carrier protein] reductase: E2C04_04990, E2C04_07645, E2C04_08810, E2C04_11200.
Dodecanoyl-[acyl-carrier protein] + Malonyl-[acyl-carrier protein] => 3-Oxotetradecanoyl-[acp]. Dodecanoyl-[acyl-carrier protein] + Malonyl-[acyl-carrier protein] <=> 3-Oxotetradecanoyl-[acp] + CO2 + Acyl-carrier protein (R04726, EC 2.3.1.179). Catalysed by 3-oxoacyl-[acyl-carrier-protein] synthase II: E2C04_11370.
3-Oxotetradecanoyl-[acp] => (3R)-3-Hydroxytetradecanoyl-[acyl-carrier protein]. (3R)-3-Hydroxytetradecanoyl-[acyl-carrier protein] + NADP+ <=> 3-Oxotetradecanoyl-[acp] + NADPH + H+ (R04566, EC 1.1.1.100). Catalysed by 3-oxoacyl-[acyl-carrier protein] reductase: E2C04_04990, E2C04_07645, E2C04_08810, E2C04_11200.
Tetradecanoyl-[acp] + Malonyl-[acyl-carrier protein] => 3-Oxohexadecanoyl-[acp]. Tetradecanoyl-[acp] + Malonyl-[acyl-carrier protein] <=> 3-Oxohexadecanoyl-[acp] + CO2 + Acyl-carrier protein (R04968, EC 2.3.1.179). Catalysed by 3-oxoacyl-[acyl-carrier-protein] synthase II: E2C04_11370.
3-Oxohexadecanoyl-[acp] => (3R)-3-Hydroxypalmitoyl-[acyl-carrier protein]. (3R)-3-Hydroxypalmitoyl-[acyl-carrier protein] + NADP+ <=> 3-Oxohexadecanoyl-[acp] + NADPH + H+ (R04543, EC 1.1.1.100). Catalysed by 3-oxoacyl-[acyl-carrier protein] reductase: E2C04_04990, E2C04_07645, E2C04_08810, E2C04_11200.
(6Z,9Z,12Z,15Z,18Z,21Z)-Tetracosahexaenoyl-CoA => (2E,6Z,9Z,12Z,15Z,18Z,21Z)-Tetracosaheptaenoyl-CoA. (6Z,9Z,12Z,15Z,18Z,21Z)-Tetracosahexaenoyl-CoA + Oxygen <=> (2E,6Z,9Z,12Z,15Z,18Z,21Z)-Tetracosaheptaenoyl-CoA + Hydrogen peroxide (R07934, EC 1.3.3.6). Catalysed by acyl-CoA oxidase: E2C04_15875.
(6Z,9Z,12Z,15Z,18Z)-Tetracosapentaenoyl-CoA => (2E,6Z,9Z,12Z,15Z,18Z)-Tetracosahexaenoyl-CoA. (6Z,9Z,12Z,15Z,18Z)-Tetracosapentaenoyl-CoA + Oxygen <=> (2E,6Z,9Z,12Z,15Z,18Z)-Tetracosahexaenoyl-CoA + Hydrogen peroxide (R07950, EC 1.3.3.6). Catalysed by acyl-CoA oxidase: E2C04_15875.
Hexadecanoic acid => Palmitoyl-CoA. ATP + Hexadecanoic acid + CoA <=> AMP + Palmitoyl-CoA + Diphosphate (R01280, EC 6.2.1.3). Catalysed by long-chain-fatty-acid---CoA ligase: E2C04_11645, E2C04_12270, E2C04_15630, E2C04_17250.
Hexadecanoyl-[acp] => 3-Oxostearoyl-[acp]. Hexadecanoyl-[acp] + Malonyl-[acyl-carrier protein] <=> 3-Oxostearoyl-[acp] + Acyl-carrier protein + CO2 (R07762, EC 2.3.1.179). Catalysed by 3-oxoacyl-[acyl-carrier-protein] synthase II: E2C04_11370.
3-Oxostearoyl-[acp] => (3R)-3-Hydroxyoctadecanoyl-[acyl-carrier protein]. 3-Oxostearoyl-[acp] + NADPH + H+ <=> (3R)-3-Hydroxyoctadecanoyl-[acyl-carrier protein] + NADP+ (R07763, EC 1.1.1.100). Catalysed by 3-oxoacyl-[acyl-carrier protein] reductase: E2C04_04990, E2C04_07645, E2C04_08810, E2C04_11200.

Modules complete in this genome:
beta-Oxidation, acyl-CoA synthesis (M00086)
Fatty acid biosynthesis, initiation (M00082)
